Path2Models BMID000000141998: Glycosphingolipid biosynthesis - ganglio series
Organism: Drosophila melanogaster
4 reactions and 5 genes.
The model assigns no subsystems; reactions are grouped by the KEGG pathway of their KEGG reaction, so a group may be only a fragment of its pathway. Arrows are two-way because the pipeline did not curate directions.

- beta-D-galactosyl-(1->3)-beta-D-N-acetyl-galactosaminyl-(1->4)-[alpha-N-acetylneuraminyl-(2->3)]-beta-D-galactosyl-(1->4)-beta-D-glucosyl-(1<->1')-ceramide + H2O ⇌ D-galactopyranose + beta-D-GalNAc-(1->4)-[alpha-Neu5Ac-(2->3)]-beta-D-Gal-(1->4)-beta-D-Glc-(1<->1')-Cer in the intracellular. D-Galactosyl-N-acetyl-D-galactosaminyl-(N-acetylneuraminyl)-D- galactosyl-D-glucosylceramide galactohydrolase (EC 3.2.1.23), encoded by Ect3 or Gal. KEGG R04633, R06010.
- H2O + beta-D-GalNAc-(1->4)-[alpha-Neu5Ac-(2->3)]-beta-D-Gal-(1->4)-beta-D-Glc-(1<->1')-Cer ⇌ N-acetyl-D-galactosamine + alpha-N-acetylneuraminyl-(2->3)-alpha-D-galactosyl-(1->4)-beta-D-glucosyl-(1<->1)-ceramide in the intracellular. N-Acetyl-D-galactosaminyl-(N-acetylneuraminyl)-D-galactosyl-D- glucosylceramide N-acetylhexosaminohydrolase (EC 3.2.1.52), encoded by Hexo1 or Hexo2 or fdl. KEGG R04586, R06004.
- H(+) + UDP + beta-D-GalNAc-(1->4)-[alpha-Neu5Ac-(2->3)]-beta-D-Gal-(1->4)-beta-D-Glc-(1<->1')-Cer ⇌ UDP-N-acetyl-alpha-D-galactosamine + alpha-N-acetylneuraminyl-(2->3)-alpha-D-galactosyl-(1->4)-beta-D-glucosyl-(1<->1)-ceramide in the intracellular. (N-Acetylneuraminyl)-galactosylglucosylceramide N-acetylgalactosaminyltransferase (EC 2.4.1.165, 2.4.1.92), encoded by Hexo1 or Hexo2 or fdl. KEGG R04584, R04615.
- H(+) + beta-D-galactosyl-(1->3)-beta-D-N-acetyl-galactosaminyl-(1->4)-[alpha-N-acetylneuraminyl-(2->3)]-beta-D-galactosyl-(1->4)-beta-D-glucosyl-(1<->1')-ceramide + UDP ⇌ UDP-alpha-D-galactose + beta-D-GalNAc-(1->4)-[alpha-Neu5Ac-(2->3)]-beta-D-Gal-(1->4)-beta-D-Glc-(1<->1')-Cer in the intracellular. UDPgalactose:N-acetyl-D-galactosaminyl-(N-acetylneuraminyl)-D-galactosyl-D-glucosyl-N-acylsphingosine beta-1,3-D-galactosyltransferase (EC 2.4.1.62), encoded by Ect3 or Gal. KEGG R04631, R05941.

Genes: Ect3, Gal, Hexo1, Hexo2, fdl